# ABC transporters - Microbacterium sp. SGAir0570
KEGG pathway mics02010
Organism: Microbacterium sp. SGAir0570 (Prokaryotes > Bacteria > Actinomycetota > Microbacterium)
Projected from a reference pathway through KEGG orthologs, so not all of it need apply to this organism.
Class: Environmental Information Processing > Membrane transport

Interactions and regulation (reference wiring, genes placed by orthology):
- Orthophosphate is linked to the complex of C1N74_10700 [pstB] + pstA + pstC + pstS (relation type not given).
- Lipopolysaccharide is linked to the complex of C1N74_12110 [wzt] + C1N74_12115 [wzm] (relation type not given).
- Lipo-oligosaccharide is linked to the complex of C1N74_12495 [nodI] + C1N74_12485 [nodJ]/C1N74_12490 [nodJ] (relation type not given).
- Molybdate is linked to the complex of C1N74_04515 [modC] + modB + modA (relation type not given).
- L-Glutamate is linked to the complex of C1N74_05265 [gluA] + C1N74_05280 [gluD] + C1N74_05275 [gluC] + C1N74_05270 [gluB] (relation type not given).
- Maltose/Maltodextrin is linked to C1N74_03925 [msmX]/C1N74_10530 [msmX] (relation type not given).
- Betaine/Choline/L-Proline is linked to the complex of C1N74_00570 [proV] + C1N74_00575 [proW] + C1N74_00580 [proX] (relation type not given).
- Betaine/Choline/L-Proline is linked to the complex of C1N74_09460 [opuA] + C1N74_09450 [opuBD]/C1N74_09455 [opuBD] + C1N74_09445 [opuC] (relation type not given).
- Galactose oligosaccharide/Cyclomaltodextrin/Maltodextrin is linked to the complex of C1N74_03925 [msmX]/C1N74_10530 [msmX] + C1N74_05585 [ganQ]/C1N74_09580 [ganQ] + C1N74_05580 [ganP]/C1N74_09575 [ganP] + C1N74_05575 [cycB]/C1N74_09570 [cycB] (relation type not given).
- L-Valine/L-Leucine/L-Isoleucine is linked to the complex of livF/C1N74_13185 [livF] + C1N74_13180 [livG]/C1N74_15675 [livG] + C1N74_13175 [livM]/C1N74_15680 [livM] + C1N74_13170 [livH]/C1N74_15685 [livH] + C1N74_13195 [livK]/C1N74_15690 [livK] (relation type not given).
- Melibiose/Raffinose/Isomaltotriose is linked to the complex of C1N74_03925 [msmX]/C1N74_10530 [msmX] + C1N74_01280 [msmG]/C1N74_01770 [msmG]/C1N74_15395 [msmG] + C1N74_01285 [msmF]/C1N74_01775 [msmF]/C1N74_15400 [msmF] + C1N74_01290 [msmE] group (C1N74_01290 [msmE], C1N74_01780 [msmE], C1N74_15410 [msmE], C1N74_15415 [msmE]) (relation type not given).
- Mannitol/D-Sorbitol is linked to C1N74_03925 [msmX]/C1N74_10530 [msmX] (relation type not given).
- D-Methionine is linked to the complex of C1N74_00335 [metN]/C1N74_08105 [metN]/C1N74_10975 [metN] + C1N74_00330 [metI]/C1N74_08100 [metI]/C1N74_10980 [metI] + C1N74_00325 [metQ]/C1N74_08095 [metQ]/C1N74_10970 [metQ] (relation type not given).
- Sucrose/Maltose/alpha,alpha-Trehalose is linked to the complex of C1N74_04420 [aglE] + C1N74_03925 [msmX]/C1N74_10530 [msmX] + C1N74_04430 [aglG] + C1N74_04425 [aglF] (relation type not given).
- Aldotetraouronic acid is linked to the complex of C1N74_07895 [lplC] + C1N74_07890 [lplB] + C1N74_07900 [lplA] (relation type not given).
- Oligopeptide is linked to the complex of C1N74_08970 [oppF] + C1N74_08975 [oppC] + C1N74_08980 [oppB] + C1N74_08985 [oppA] (relation type not given).
- alpha,alpha-Trehalose/Maltose is linked to the complex of C1N74_03920 [thuG] + C1N74_03915 [thuF] + C1N74_03910 [thuE] (relation type not given).
- Glutathione is linked to the complex of C1N74_08950 [gsiD] + C1N74_08955 [gsiC] + C1N74_08960 [gsiB] (relation type not given).
- Cellobiose is linked to the complex of C1N74_03925 [msmX]/C1N74_10530 [msmX] + C1N74_00925 [cebG]/C1N74_11225 [cebG] + C1N74_00920 [cebF]/C1N74_11230 [cebF] + C1N74_00915 [cebE]/C1N74_11235 [cebE] (relation type not given).
- Chitobiose is linked to the complex of C1N74_13470 [chiG] + C1N74_13475 [chiF] + C1N74_13480 [chiE] (relation type not given).
- alpha-1,5-L-Arabinobiose/alpha-1,5-L-Arabinotriose/alpha-1,5-L-Arabinotetraose is linked to C1N74_03925 [msmX]/C1N74_10530 [msmX] (relation type not given).
- Chitobiose is linked to the complex of C1N74_12625 [dasC] + C1N74_12630 [dasB] + C1N74_12635 [dasA] + C1N74_03925 [msmX]/C1N74_10530 [msmX] (relation type not given).
- Manganese is linked to the complex of C1N74_13865 [mntA] + C1N74_13870 [mntB] + C1N74_13860 [mntC] (relation type not given).
- Coelichelin/Fe-enterobactin is linked to the complex of C1N74_00490 [fagD]/C1N74_04605 [fagD]/C1N74_06185 [fagD] + C1N74_00485 [fepD]/C1N74_04610 [fepD]/C1N74_06180 [fepD] + fecE/C1N74_00475 [fepC]/C1N74_06170 [fepC] + C1N74_00480 [fepG]/C1N74_04615 [fepG]/C1N74_06175 [fepG] (relation type not given).
- D-Glucose/D-Mannose is linked to C1N74_03925 [msmX]/C1N74_10530 [msmX] (relation type not given).
- Adenosine/Inosine/Uridine is linked to the complex of C1N74_12390 [bmpA] + C1N74_12375 [nupC] + C1N74_12385 [nupA] + C1N74_12380 [nupB] (relation type not given).
- AI-2/D-Ribose/D-Xylose is linked to the complex of C1N74_15130 [rbsA] + C1N74_15135 [rbsC]/C1N74_15140 [rbsC] + C1N74_15125 [rbsB] (relation type not given).
- D-Galactofuranose is linked to the complex of C1N74_13410 [ytfQ] + C1N74_13415 [ytfR]/C1N74_13430 [ytfR] + C1N74_13420 [ytfT]/C1N74_13425 [ytfT] (relation type not given).
- Biotin is linked to the complex of C1N74_12990 [bioN] + C1N74_12995 [bioM] + C1N74_13000 [bioY] (relation type not given).
- Biotin is linked to the complex of C1N74_01160 [ecfT]/C1N74_02180 [ecfT] + C1N74_13000 [bioY] (relation type not given).

Genes:
- modA (C1N74_04505): molybdate ABC transporter substrate-binding protein [K02020]
- modB (C1N74_04510): molybdate ABC transporter permease subunit [K02018]
- C1N74_04515: ABC transporter ATP-binding protein [K02017; EC 7.3.2.5]
- C1N74_00580: glycine/betaine ABC transporter substrate-binding protein [K02002]
- C1N74_00575: glycine/betaine ABC transporter [K02001]
- C1N74_00570: glycine betaine ABC transporter ATP-binding protein [K02000; EC 7.6.2.9]
- C1N74_09445: glycine/betaine ABC transporter [K05845]
- C1N74_09450: glycine/betaine ABC transporter permease [K05846]
- C1N74_09455: ABC transporter permease [K05846]
- C1N74_09460: ABC transporter ATP-binding protein [K05847; EC 7.6.2.9]
- C1N74_03925: sn-glycerol-3-phosphate ABC transporter ATP-binding protein UgpC [K10112; EC 7.5.2.-]
- C1N74_10530: ABC transporter ATP-binding protein [K10112; EC 7.5.2.-]
- C1N74_05575: hypothetical protein [K15770]
- C1N74_09570: maltose ABC transporter substrate-binding protein [K15770]
- C1N74_05580: sugar ABC transporter permease [K15771]
- C1N74_09575: maltose ABC transporter permease [K15771]
- C1N74_05585: sugar ABC transporter permease [K15772]
- C1N74_09580: sugar ABC transporter permease [K15772]
- C1N74_01290: ABC transporter substrate-binding protein [K10117]
- C1N74_01780: sugar ABC transporter substrate-binding protein [K10117]
- C1N74_15410: sugar ABC transporter substrate-binding protein [K10117]
- C1N74_15415: sugar ABC transporter substrate-binding protein [K10117]
- C1N74_01285: sugar ABC transporter permease [K10118]
- C1N74_01775: sugar ABC transporter permease [K10118]
- C1N74_15400: sugar ABC transporter permease [K10118]
- C1N74_01280: carbohydrate ABC transporter permease [K10119]
- C1N74_01770: carbohydrate ABC transporter permease [K10119]
- C1N74_15395: carbohydrate ABC transporter permease [K10119]
- C1N74_04420: sugar ABC transporter substrate-binding protein [K10232]
- C1N74_04425: sugar ABC transporter permease [K10233]
- C1N74_04430: carbohydrate ABC transporter permease [K10234]
- C1N74_07900: sugar ABC transporter substrate-binding protein [K17318]
- C1N74_07890: sugar ABC transporter permease [K17319]
- C1N74_07895: carbohydrate ABC transporter permease [K17320]
- C1N74_03910: ABC transporter substrate-binding protein [K10236]
- C1N74_03915: sugar ABC transporter permease [K10237]
- C1N74_03920: carbohydrate ABC transporter permease [K10238]
- C1N74_00915: ABC transporter substrate-binding protein [K10240]
- C1N74_11235: ABC transporter substrate-binding protein [K10240]
- C1N74_00920: ABC transporter permease [K10241]
- C1N74_11230: sugar ABC transporter permease [K10241]
- C1N74_00925: carbohydrate ABC transporter permease [K10242]
- C1N74_11225: carbohydrate ABC transporter permease [K10242]
- C1N74_12635: sugar transporter [K17329]
- C1N74_12630: sugar ABC transporter permease [K17330]
- C1N74_12625: carbohydrate ABC transporter permease [K17331]
- C1N74_13480: sugar ABC transporter substrate-binding protein [K17244]
- C1N74_13475: sugar ABC transporter permease [K17245]
- C1N74_13470: carbohydrate ABC transporter permease [K17246]
- C1N74_00420: sugar ABC transporter substrate-binding protein [K10546]
- C1N74_09670: sugar ABC transporter substrate-binding protein [K10546]
- C1N74_00415: sugar ABC transporter permease [K10547]
- C1N74_09660: sugar ABC transporter permease [K10547]
- C1N74_00410: ABC transporter ATP-binding protein [K10548; EC 7.5.2.-]
- C1N74_09665: ABC transporter ATP-binding protein [K10548; EC 7.5.2.-]
- C1N74_12390: BMP family ABC transporter substrate-binding protein [K07335]
- C1N74_12380: ABC transporter permease [K23535]
- C1N74_12375: ABC transporter permease [K23536]
- C1N74_12385: heme ABC transporter ATP-binding protein [K23537]
- C1N74_15125: sugar ABC transporter substrate-binding protein [K10439]
- C1N74_15135: ABC transporter permease [K10440]
- C1N74_15140: ABC transporter permease [K10440]
- C1N74_15130: sugar ABC transporter ATP-binding protein [K10441; EC 7.5.2.7]
- C1N74_13410: LacI family transcriptional regulator [K23508]
- C1N74_13420: ABC transporter permease [K23509]
- C1N74_13425: sugar ABC transporter permease YjfF [K23509]
- C1N74_13415: sugar ABC transporter ATP-binding protein [K10820; EC 7.5.2.9]
- C1N74_13430: sugar ABC transporter ATP-binding protein [K10820; EC 7.5.2.9]
- pstS (C1N74_10685): phosphate ABC transporter substrate-binding protein PstS [K02040]
- pstC (C1N74_10690): phosphate ABC transporter permease subunit PstC [K02037]
- pstA (C1N74_10695): phosphate ABC transporter permease PtsA [K02038]
- C1N74_10700: phosphate ABC transporter ATP-binding protein [K02036; EC 7.3.2.1]
- C1N74_05270: ABC transporter substrate-binding protein [K10005]
- C1N74_05275: amino acid ABC transporter permease [K10006]
- C1N74_05280: amino acid ABC transporter permease [K10007]
- C1N74_05265: amino acid ABC transporter ATP-binding protein [K10008; EC 7.4.2.1]
- C1N74_13195: amino acid ABC transporter substrate-binding protein [K01999]
- C1N74_15690: ABC transporter substrate-binding protein [K01999]
- C1N74_13170: branched-chain amino acid ABC transporter permease [K01997]
- C1N74_15685: branched-chain amino acid ABC transporter permease [K01997]
- C1N74_13175: branched-chain amino acid ABC transporter permease [K01998]
- C1N74_15680: branched-chain amino acid ABC transporter permease [K01998]
- C1N74_13180: ABC transporter ATP-binding protein [K01995]
- C1N74_15675: ABC transporter ATP-binding protein [K01995]
- C1N74_13185: ABC transporter ATP-binding protein [K01996]
- livF (C1N74_15670): ABC transporter ATP-binding protein [K01996]
- C1N74_00325: NLPA lipoprotein [K02073]
- C1N74_08095: D-methionine-binding lipoprotein MetQ [K02073]
- C1N74_10970: methionine ABC transporter substrate-binding protein [K02073]
- C1N74_00330: ABC transporter permease [K02072]
- C1N74_08100: methionine ABC transporter ATP-binding protein [K02072]
- C1N74_10980: ABC transporter permease [K02072]
- C1N74_00335: methionine ABC transporter ATP-binding protein [K02071]
- C1N74_08105: metal ABC transporter ATP-binding protein [K02071]
- C1N74_10975: methionine ABC transporter ATP-binding protein [K02071]
- C1N74_08985: ABC transporter substrate-binding protein [K15580]
- C1N74_08980: ABC transporter permease [K15581]
- C1N74_08975: ABC transporter permease [K15582]
- C1N74_08970: ABC transporter ATP-binding protein [K10823]
- C1N74_08960: ABC transporter substrate-binding protein [K13889]
- C1N74_08955: ABC transporter permease [K13890]
- C1N74_08950: ABC transporter permease [K13891]
- C1N74_00490: iron-siderophore ABC transporter substrate-binding protein [K25286]
- C1N74_04605: iron ABC transporter substrate-binding protein [K25286]
- C1N74_06185: iron-siderophore ABC transporter substrate-binding protein [K25286]
- C1N74_00485: iron ABC transporter permease [K23186]
- C1N74_04610: Fe(3+)-siderophore ABC transporter permease [K23186]
- C1N74_06180: iron ABC transporter permease [K23186]
- C1N74_00480: iron ABC transporter [K23187]
- C1N74_04615: iron-enterobactin ABC transporter permease [K23187]
- C1N74_06175: ABC transporter permease [K23187]
- C1N74_00475: ABC transporter ATP-binding protein [K23188; EC 7.2.2.17, 7.2.2.-]
- fecE (C1N74_04620): ABC transporter ATP-binding protein [K23188; EC 7.2.2.17, 7.2.2.-]
- C1N74_06170: cobalamin/Fe(3+)-siderophore ABC transporter ATP-binding protein [K23188; EC 7.2.2.17, 7.2.2.-]
- C1N74_13860: metal ABC transporter substrate-binding protein [K11601]
- C1N74_13870: hypothetical protein [K11602]
- C1N74_13865: metal ABC transporter ATP-binding protein [K11603; EC 7.2.2.5]
- C1N74_13000: BioY family transporter [K03523]
- C1N74_12990: cobalt ABC transporter permease [K16783]
- C1N74_12995: ABC transporter ATP-binding protein [K16784; EC 7.6.2.-]
- C1N74_01160: cobalt ABC transporter permease [K16785]
- C1N74_02180: ABC transporter [K16785]
- C1N74_04240: hypothetical protein [K11051]
- C1N74_04235: ABC transporter ATP-binding protein [K11050]
- C1N74_12115: ABC transporter permease [K09690]
- C1N74_12110: ABC transporter ATP-binding protein [K09691; EC 7.5.2.14]
- C1N74_12485: ABC transporter [K09694]
- C1N74_12490: ABC transporter [K09694]
- C1N74_12495: ABC transporter [K09695]
- C1N74_07165: ABC transporter permease [K09811]
- ftsE (C1N74_07160): cell division ATP-binding protein FtsE [K09812]
- C1N74_04190: multidrug ABC transporter ATP-binding protein [K18887]
- C1N74_04195: ABC transporter ATP-binding protein [K18888]
- cydC (C1N74_04525): thiol reductant ABC exporter subunit CydC [K16012]
- cydD (C1N74_04530): thiol reductant ABC exporter subunit CydD [K16013]
